# Cardiolipin Biosynthesis CL(20:2(11Z,14Z)/18:2(9Z,12Z)/22:5(7Z,10Z,13Z,16Z,19Z)/20:4(5Z,8Z,11Z,14Z)) (SMP0242651)

Organism: Homo sapiens
Category: Metabolite Pathway / Metabolic

## Description
Cardiolipin (CL) is an important component of the inner mitochondrial membrane where it constitutes about 20% of the total lipid composition. It is essential for the optimal function of numerous enzymes that are involved in mitochondrial energy metabolism (Wikipedia). Cardiolipin biosynthesis occurs mainly in the mitochondria, but there also exists an alternative synthesis route for CDP-diacylglycerol that takes place in the endoplasmic reticulum. This second route may supplement this pathway. All membrane-localized enzymes are coloured dark green in the image. First, dihydroxyacetone phosphate (or glycerone phosphate) from glycolysis is used by the cytosolic enzyme glycerol-3-phosphate dehydrogenase [NAD(+)] to synthesize sn-glycerol 3-phosphate. Second, the mitochondrial outer membrane enzyme glycerol-3-phosphate acyltransferase esterifies an acyl-group to the sn-1 position of sn-glycerol 3-phosphate to form 1-acyl-sn-glycerol 3-phosphate (lysophosphatidic acid or LPA). Third, the enzyme 1-acyl-sn-glycerol-3-phosphate acyltransferase converts LPA into phosphatidic acid (PA or 1,2-diacyl-sn-glycerol 3-phosphate) by esterifying an acyl-group to the sn-2 position of the glycerol backbone. PA is then transferred to the inner mitochondrial membrane to continue cardiolipin synthesis. Fourth, magnesium-dependent phosphatidate cytidylyltransferase catalyzes the conversion of PA into CDP-diacylglycerol. Fifth, CDP-diacylglycerol--glycerol-3-phosphate 3-phosphatidyltransferase synthesizes phosphatidylglycerophosphate (PGP). Sixth, phosphatidylglycerophosphatase and protein-tyrosine phosphatase dephosphorylates PGP to form phosphatidylglycerol (PG). Last, cardiolipin synthase catalyzes the synthesis of cardiolipin by transferring a phosphatidyl group from a second CDP-diacylglycerol to PG. It requires a divalent metal cation cofactor.

## Proteins
Glycerol-3-phosphate dehydrogenase [NAD(+)], cytoplasmic (GPD1, P21695); 1-Acyl-sn-glycerol-3-phosphate acyltransferase epsilon (AGPAT5, Q9NUQ2); Phosphatidate cytidylyltransferase 2 (CDS2, O95674); CDP-diacylglycerol--glycerol-3-phosphate 3-phosphatidyltransferase, mitochondrial (PGS1, Q32NB8); Phosphatidylglycerophosphatase and protein-tyrosine phosphatase 1 (PTPMT1, Q8WUK0); Cardiolipin synthase (CRLS1, Q9UJA2); Glycerol-3-phosphate acyltransferase

## Genes in the diagram
GPAM

## Metabolites
CDP-DG(20:2(11Z,14Z)/18:2(9Z,12Z)); CDP-DG(22:5(7Z,10Z,13Z,16Z,19Z)/20:4(5Z,8Z,11Z,14Z)); Coenzyme A; Cytidine monophosphate; Cytidine triphosphate; Dihydroxyacetone phosphate; Eicosadienoyl-CoA; Glycerol 3-phosphate; Hydrogen Ion; Linoleoyl-CoA; LysoPA(20:2(11Z,14Z)/0:0); NAD; NADH; PA(20:2(11Z,14Z)/18:2(9Z,12Z)); PG(16:0/16:0); PGP(20:2(11Z,14Z)/18:2(9Z,12Z)); Phosphate; Pyrophosphate; Water

## Reactions among these elements
1. Dihydroxyacetone phosphate + NADH => Glycerol 3-phosphate + NAD; catalyst: Glycerol-3-phosphate dehydrogenase [NAD(+)], cytoplasmic (GPD1)
2. Eicosadienoyl-CoA + Glycerol 3-phosphate => Coenzyme A + LysoPA(20:2(11Z,14Z)/0:0); catalyst: Glycerol-3-phosphate acyltransferase (GPAM)
3. LysoPA(20:2(11Z,14Z)/0:0) + Linoleoyl-CoA => PA(20:2(11Z,14Z)/18:2(9Z,12Z)) + Coenzyme A; catalyst: 1-Acyl-sn-glycerol-3-phosphate acyltransferase epsilon (AGPAT5)
4. Cytidine triphosphate + PA(20:2(11Z,14Z)/18:2(9Z,12Z)) => Pyrophosphate + CDP-DG(20:2(11Z,14Z)/18:2(9Z,12Z)); catalyst: Phosphatidate cytidylyltransferase 2 (CDS2)
5. CDP-DG(20:2(11Z,14Z)/18:2(9Z,12Z)) + Glycerol 3-phosphate => PGP(20:2(11Z,14Z)/18:2(9Z,12Z)) + Cytidine monophosphate; catalyst: CDP-diacylglycerol--glycerol-3-phosphate 3-phosphatidyltransferase, mitochondrial (PGS1)

## References
PMID 16678169, PMID 21173190, PMID 22409430, PMID 18238778, PMID 24549054, PMID 7772607, PMID 14702039, PMID 17974005